One subsystem of AGORA2 Salmonella enterica subsp enterica serovar Saintpaul str SARA23, a genome-scale metabolic model of Salmonella enterica subsp enterica serovar Saintpaul str SARA23, version 2.01: 443 reactions (part 2 of 2).

220. Glycine betaine transport via ABC system, periplasmatic
   ATP [cytosol] + glycine betaine [periplasm] + H2O [cytosol] => ADP [cytosol] + glycine betaine [cytosol] + H+ [cytosol] + phosphate [cytosol]

221. Glycerol 3-phosphate diffusion extracellular to periplasm
   Glycerol 3-phosphate [extracellular space] <=> Glycerol 3-phosphate [periplasm]

222. sn-Glycerol 3-phosphate transport via ABC system, periplasmatic, EC 3.6.3.20
   ATP [cytosol] + Glycerol 3-phosphate [periplasm] + H2O [cytosol] => ADP [cytosol] + Glycerol 3-phosphate [cytosol] + H+ [cytosol] + phosphate [cytosol]

223. glycerol-3-phosphate transport in via proton symport irreversible, periplasmatic
   Glycerol 3-phosphate [periplasm] + H+ [periplasm] => Glycerol 3-phosphate [cytosol] + H+ [cytosol]

224. Gly-Cys diffusion extracellular to periplasm
   Gly-Cys [extracellular space] <=> Gly-Cys [periplasm]

225. Gly-Cys ABC transporter, periplasmatic
   ATP [cytosol] + Gly-Cys [periplasm] + H2O [cytosol] => ADP [cytosol] + Gly-Cys [cytosol] + H+ [cytosol] + phosphate [cytosol]

226. Glycerol diffusion extracellular to periplasm
   Glycerol [extracellular space] <=> Glycerol [periplasm]

227. Glycerol Transport via Channel, periplasmatic
   Glycerol [cytosol] <=> Glycerol [periplasm]

228. Glycyl-L-glutamine diffusion extracellular to periplasm
   Glycyl-L-glutamine [extracellular space] <=> Glycyl-L-glutamine [periplasm]

229. Glycyl-L-glutamine transport via ABC system, periplasmatic
   ATP [cytosol] + Glycyl-L-glutamine [periplasm] + H2O [cytosol] => ADP [cytosol] + Glycyl-L-glutamine [cytosol] + H+ [cytosol] + phosphate [cytosol]

230. Glycyl-L-glutamate diffusion extracellular to periplasm
   Glycyl-L-glutamate [extracellular space] <=> Glycyl-L-glutamate [periplasm]

231. Glycyl-L-glutamate transport via ABC system, periplasmatic
   ATP [cytosol] + Glycyl-L-glutamate [periplasm] + H2O [cytosol] => ADP [cytosol] + Glycyl-L-glutamate [cytosol] + H+ [cytosol] + phosphate [cytosol]

232. Glycylleucine diffusion extracellular to periplasm
   Glycylleucine [extracellular space] <=> Glycylleucine [periplasm]

233. Transport of Glycylleucine by the Apical Pept1 Amino Acid Transporters, periplasmatic
   Glycylleucine [periplasm] + H+ [periplasm] => Glycylleucine [cytosol] + H+ [cytosol]

234. Glycyl-L-methionine diffusion extracellular to periplasm
   Glycyl-L-methionine [extracellular space] <=> Glycyl-L-methionine [periplasm]

235. Glycyl-L-methionine transport via ABC system, periplasmatic
   ATP [cytosol] + Glycyl-L-methionine [periplasm] + H2O [cytosol] => ADP [cytosol] + Glycyl-L-methionine [cytosol] + H+ [cytosol] + phosphate [cytosol]

236. Glycylphenylalanine diffusion extracellular to periplasm
   Glycylphenylalanine [extracellular space] <=> Glycylphenylalanine [periplasm]

237. Glycyl-L-phenylalanine transport via ABC system, periplasmatic
   ATP [cytosol] + Glycylphenylalanine [periplasm] + H2O [cytosol] => ADP [cytosol] + Glycylphenylalanine [cytosol] + H+ [cytosol] + phosphate [cytosol]

238. Glycylproline diffusion extracellular to periplasm
   Glycylproline [extracellular space] <=> Glycylproline [periplasm]

239. Glycyl-L-proline transport via ABC system, periplasmatic
   ATP [cytosol] + Glycylproline [periplasm] + H2O [cytosol] => ADP [cytosol] + Glycylproline [cytosol] + H+ [cytosol] + phosphate [cytosol]

240. Glycyl-L-tyrosine diffusion extracellular to periplasm
   Glycyl-L-tyrosine [extracellular space] <=> Glycyl-L-tyrosine [periplasm]

241. Glycyl-L-tyrosine transport via ABC system, periplasmatic
   ATP [cytosol] + Glycyl-L-tyrosine [periplasm] + H2O [cytosol] => ADP [cytosol] + Glycyl-L-tyrosine [cytosol] + H+ [cytosol] + phosphate [cytosol]

242. Glycine diffusion extracellular to periplasm
   Glycine [extracellular space] <=> Glycine [periplasm]

243. Glycine Reversible Transport via Proton Symport, periplasmatic
   Glycine [periplasm] + H+ [periplasm] <=> Glycine [cytosol] + H+ [cytosol]

244. Guanosine diffusion extracellular to periplasm
   Guanosine [extracellular space] <=> Guanosine [periplasm]

245. Guanosine Transport in via Proton Symport Reversible, periplasmatic
   Guanosine [periplasm] + H+ [periplasm] <=> Guanosine [cytosol] + H+ [cytosol]

246. Water diffusion extracellular to periplasm
   H2O [extracellular space] <=> H2O [periplasm]

247. H2O Transport via Diffusion, periplasmatic
   H2O [periplasm] <=> H2O [cytosol]

248. Hydrogen sulfide diffusion extracellular to periplasm
   Hydrogen sulfide [extracellular space] <=> Hydrogen sulfide [periplasm]

249. h2s transport (diffusion), periplasmatic
   Hydrogen sulfide [periplasm] <=> Hydrogen sulfide [cytosol]

250. Hexadecanoate (n-C16:0) diffusion extracellular to periplasm
   Hexadecanoate (n-C16:0) [extracellular space] <=> Hexadecanoate (n-C16:0) [periplasm]

251. Hexadecanoate transport via proton symport, periplasmatic
   H+ [periplasm] + Hexadecanoate (n-C16:0) [periplasm] => H+ [cytosol] + Hexadecanoate (n-C16:0) [cytosol]

252. Mercury (Hg+2) ABC transporter, periplasmatic
   ATP [cytosol] + H2O [cytosol] + Hg2+ [cytosol] => ADP [cytosol] + H+ [cytosol] + Hg2+ [periplasm] + phosphate [cytosol]

253. Hg2+ diffusion extracellular to periplasm
   Hg2+ [extracellular space] <=> Hg2+ [periplasm]

254. L-histidine diffusion extracellular to periplasm
   L-histidine [extracellular space] <=> L-histidine [periplasm]

255. Transport of L-Histidine by Y+ Transporter, periplasmatic
   L-histidine [cytosol] <=> L-histidine [periplasm]

256. L-histidine transport via ABC system, periplasmatic, EC 3.6.3.21
   ATP [cytosol] + H2O [cytosol] + L-histidine [periplasm] => ADP [cytosol] + H+ [cytosol] + L-histidine [cytosol] + phosphate [cytosol]

257. L histidine transport in via proton symport, periplasmatic
   H+ [periplasm] + L-histidine [periplasm] => H+ [cytosol] + L-histidine [cytosol]

258. Hypoxanthine diffusion extracellular to periplasm
   Hypoxanthine [extracellular space] <=> Hypoxanthine [periplasm]

259. Hypoxanthine transport irreversible, periplasmatic
   Hypoxanthine [periplasm] => Hypoxanthine [cytosol]

260. proton diffusion extracellular to periplasm
   H+ [extracellular space] <=> H+ [periplasm]

261. L-Idonate diffusion extracellular to periplasm
   L-Idonate [extracellular space] <=> L-Idonate [periplasm]

262. L-idonate transport via proton symport, reversible, periplasmatic, EC 3.6.3
   H+ [periplasm] + L-Idonate [periplasm] <=> H+ [cytosol] + L-Idonate [cytosol]

263. L-isoleucine diffusion extracellular to periplasm
   L-isoleucine [extracellular space] <=> L-isoleucine [periplasm]

264. L-isoleucine transport via ABC system, periplasmatic
   ATP [cytosol] + H2O [cytosol] + L-isoleucine [periplasm] => ADP [cytosol] + H+ [cytosol] + L-isoleucine [cytosol] + phosphate [cytosol]

265. L-isoleucine reversible transport via proton symport, periplasmatic
   H+ [periplasm] + L-isoleucine [periplasm] <=> H+ [cytosol] + L-isoleucine [cytosol]

266. myo-inositol diffusion extracellular to periplasm
   myo-inositol [extracellular space] <=> myo-inositol [periplasm]

267. Transport of Inositol via Proton Symport, periplasmatic
   H+ [periplasm] + myo-inositol [periplasm] <=> H+ [cytosol] + myo-inositol [cytosol]

268. Inosine diffusion extracellular to periplasm
   Inosine [extracellular space] <=> Inosine [periplasm]

269. Inosine Transport in via Proton Symport, Reversible, periplasmatic
   H+ [periplasm] + Inosine [periplasm] <=> H+ [cytosol] + Inosine [cytosol]

270. Isoniazid diffusion extracellular to periplasm
   Isoniazid [extracellular space] <=> Isoniazid [periplasm]

271. Isoniazid permease, periplasmatic
   Isoniazid [periplasm] <=> Isoniazid [cytosol]

272. potassium diffusion extracellular to periplasm
   potassium [extracellular space] <=> potassium [periplasm]

273. potassium transport via uniport reversible (facilitated diffusion), periplasmatic
   potassium [periplasm] <=> potassium [cytosol]

274. potassium proton antiporter irreversible, periplasmatic
   H+ [periplasm] + potassium [cytosol] => H+ [cytosol] + potassium [periplasm]

275. D-lactate diffusion extracellular to periplasm
   D-lactate [extracellular space] <=> D-lactate [periplasm]

276. D-Lactate Transport via Proton Symport, periplasmatic
   H+ [periplasm] + D-lactate [periplasm] <=> H+ [cytosol] + D-lactate [cytosol]

277. L-lactate diffusion extracellular to periplasm
   L-lactate [extracellular space] <=> L-lactate [periplasm]

278. L-Lactate Reversible Transport via Proton Symport, periplasmatic
   H+ [periplasm] + L-lactate [periplasm] <=> H+ [cytosol] + L-lactate [cytosol]

279. L-leucine diffusion extracellular to periplasm
   L-leucine [extracellular space] <=> L-leucine [periplasm]

280. L-leucine transport via ABC system, periplasmatic
   ATP [cytosol] + H2O [cytosol] + L-leucine [periplasm] => ADP [cytosol] + H+ [cytosol] + L-leucine [cytosol] + phosphate [cytosol]

281. L-leucine reversible transport via proton symport, periplasmatic
   H+ [periplasm] + L-leucine [periplasm] <=> H+ [cytosol] + L-leucine [cytosol]

282. Glycodeoxycholic Acid diffusion extracellular to periplasm
   Glycodeoxycholic Acid [extracellular space] <=> Glycodeoxycholic Acid [periplasm]

283. Maltohexaose diffusion extracellular to periplasm
   Maltohexaose [extracellular space] <=> Maltohexaose [periplasm]

284. maltohexaose transport via ABC system, periplasmatic
   ATP [cytosol] + H2O [cytosol] + Maltohexaose [periplasm] => ADP [cytosol] + H+ [cytosol] + Maltohexaose [cytosol] + phosphate [cytosol]

285. maltotriose diffusion extracellular to periplasm
   maltotriose [extracellular space] <=> maltotriose [periplasm]

286. Maltotriose transport via ABC system, periplasmatic, EC 3.6.3
   ATP [cytosol] + H2O [cytosol] + maltotriose [periplasm] => ADP [cytosol] + H+ [cytosol] + maltotriose [cytosol] + phosphate [cytosol]

287. Maltose diffusion extracellular to periplasm
   Maltose [extracellular space] <=> Maltose [periplasm]

288. maltose transport via ABC system, periplasmatic, EC 3.6.3.19
   ATP [cytosol] + H2O [cytosol] + Maltose [periplasm] => ADP [cytosol] + H+ [cytosol] + Maltose [cytosol] + phosphate [cytosol]

289. maltose transport via PEP:Pyr PTS, periplasmatic
   Maltose [periplasm] + Phosphoenolpyruvate [cytosol] => Maltose 6-phosphate [cytosol] + Pyruvate [cytosol]

290. (S)-malate(2-) diffusion extracellular to periplasm
   L-malate [extracellular space] <=> L-malate [periplasm]

291. na1[c]/malate symporter, periplasmatic
   L-malate [periplasm] + Sodium [periplasm] <=> L-malate [cytosol] + Sodium [cytosol]

292. L-malate reversible transport via proton symport, periplasmatic
   H+ [periplasm] + L-malate [periplasm] <=> H+ [cytosol] + L-malate [cytosol]

293. Malate transport via proton symport (2 H), periplasmatic
   2 H+ [periplasm] + L-malate [periplasm] => 2 H+ [cytosol] + L-malate [cytosol]

294. D-Mannose 6-phosphate diffusion extracellular to periplasm
   D-Mannose 6-phosphate [extracellular space] <=> D-Mannose 6-phosphate [periplasm]

295. Mannose-6-phosphate transport via phosphate antiport, periplasmatic
   D-Mannose 6-phosphate [periplasm] + 2 phosphate [cytosol] => D-Mannose 6-phosphate [cytosol] + 2 phosphate [periplasm]

296. mannotriose (beta-1,4) diffusion extracellular to periplasm
   mannotriose (beta-1,4) [extracellular space] <=> mannotriose (beta-1,4) [periplasm]

297. mannotriose transport via ABC transporter, periplasmatic
   ATP [cytosol] + H2O [cytosol] + mannotriose (beta-1,4) [periplasm] => ADP [cytosol] + H+ [cytosol] + mannotriose (beta-1,4) [cytosol] + phosphate [cytosol]

298. D-Mannose diffusion extracellular to periplasm
   D-Mannose [extracellular space] <=> D-Mannose [periplasm]

299. mannose transport via ABC transporter, periplasmatic
   ATP [cytosol] + H2O [cytosol] + D-Mannose [periplasm] => ADP [cytosol] + H+ [cytosol] + D-Mannose [cytosol] + phosphate [cytosol]

300. D-mannose transport via PEP:Pyr PTS, periplasmatic
   D-Mannose [periplasm] + Phosphoenolpyruvate [cytosol] => D-Mannose 6-phosphate [cytosol] + Pyruvate [cytosol]

301. Melibiose diffusion extracellular to periplasm
   Melibiose [extracellular space] <=> Melibiose [periplasm]

302. melibiose transport via ABC system (import), periplasmatic
   ATP [cytosol] + H2O [cytosol] + Melibiose [periplasm] => ADP [cytosol] + H+ [cytosol] + Melibiose [cytosol] + phosphate [cytosol]

303. Melibiose transport in via symport, reversible, periplasmatic
   H+ [periplasm] + Melibiose [periplasm] <=> H+ [cytosol] + Melibiose [cytosol]

304. methanol diffusion extracellular to periplasm
   methanol [extracellular space] <=> methanol [periplasm]

305. Methanol Diffusion, periplasmatic
   methanol [periplasm] <=> methanol [cytosol]

306. L-methionyl-L-alanine diffusion extracellular to periplasm
   L-methionyl-L-alanine [extracellular space] <=> L-methionyl-L-alanine [periplasm]

307. L-methionyl-L-alanine transport via ABC system, periplasmatic
   ATP [cytosol] + H2O [cytosol] + L-methionyl-L-alanine [periplasm] => ADP [cytosol] + H+ [cytosol] + L-methionyl-L-alanine [cytosol] + phosphate [cytosol]

308. L-methionine-R-sulfoxide diffusion extracellular to periplasm
   L-methionine-R-sulfoxide [extracellular space] <=> L-methionine-R-sulfoxide [periplasm]

309. L-methionine R-oxide transport via ABC system, periplasmatic
   ATP [cytosol] + H2O [cytosol] + L-methionine-R-sulfoxide [periplasm] => ADP [cytosol] + H+ [cytosol] + L-methionine-R-sulfoxide [cytosol] + phosphate [cytosol]

310. L-Methionine Sulfoxide diffusion extracellular to periplasm
   L-Methionine Sulfoxide [extracellular space] <=> L-Methionine Sulfoxide [periplasm]

311. L-methionine S-oxide transport via ABC system, periplasmatic
   ATP [cytosol] + H2O [cytosol] + L-Methionine Sulfoxide [periplasm] => ADP [cytosol] + H+ [cytosol] + L-Methionine Sulfoxide [cytosol] + phosphate [cytosol]

312. D-Methionine diffusion extracellular to periplasm
   D-Methionine [extracellular space] <=> D-Methionine [periplasm]

313. D-methionine transport via ABC system, periplasmatic
   ATP [cytosol] + H2O [cytosol] + D-Methionine [periplasm] => ADP [cytosol] + H+ [cytosol] + D-Methionine [cytosol] + phosphate [cytosol]

314. L-methionine diffusion extracellular to periplasm
   L-methionine [extracellular space] <=> L-methionine [periplasm]

315. L-methionine transport via ABC system, periplasmatic
   ATP [cytosol] + H2O [cytosol] + L-methionine [periplasm] => ADP [cytosol] + H+ [cytosol] + L-methionine [cytosol] + phosphate [cytosol]

316. magnesium diffusion extracellular to periplasm
   magnesium [extracellular space] <=> magnesium [periplasm]

317. magnesium transport via ABC system, periplasmatic
   ATP [cytosol] + H2O [cytosol] + magnesium [periplasm] => ADP [cytosol] + H+ [cytosol] + magnesium [cytosol] + phosphate [cytosol]

318. magnesium transport in/out via permease (no H+), periplasmatic
   magnesium [cytosol] <=> magnesium [periplasm]

319. Menaquinone Secretion/ Uptake (Menaquinone 8), periplasmatic
   Menaquinone 8 [cytosol] <=> Menaquinone 8 [periplasm]

320. Menaquinone 8 diffusion extracellular to periplasm
   Menaquinone 8 [extracellular space] <=> Menaquinone 8 [periplasm]

321. Mn2+ diffusion extracellular to periplasm
   Mn2+ [extracellular space] <=> Mn2+ [periplasm]

322. manganese transport via ABC system, periplasmatic
   ATP [cytosol] + H2O [cytosol] + Mn2+ [periplasm] => ADP [cytosol] + H+ [cytosol] + Mn2+ [cytosol] + phosphate [cytosol]

323. manganese transport in via proton symport, periplasmatic
   H+ [periplasm] + Mn2+ [periplasm] => H+ [cytosol] + Mn2+ [cytosol]

324. D-Mannitol diffusion extracellular to periplasm
   D-Mannitol [extracellular space] <=> D-Mannitol [periplasm]

325. mannitol transport via PEP:Pyr PTS, periplasmatic
   D-Mannitol [periplasm] + Phosphoenolpyruvate [cytosol] => D-Mannitol 1-phosphate [cytosol] + Pyruvate [cytosol]

326. Sodium diffusion extracellular to periplasm
   Sodium [extracellular space] <=> Sodium [periplasm]

327. sodium transport out via proton antiport, periplasmatic
   H+ [periplasm] + Sodium [cytosol] => H+ [cytosol] + Sodium [periplasm]

328. Nitrosochloramphenicol diffusion extracellular to periplasm
   Nitrosochloramphenicol [extracellular space] <=> Nitrosochloramphenicol [periplasm]

329. Transport of Ammonium ion, periplasmatic
   Ammonium [periplasm] <=> Ammonium [cytosol]

330. Ammonium diffusion extracellular to periplasm
   Ammonium [extracellular space] <=> Ammonium [periplasm]

331. nickel diffusion extracellular to periplasm
   nickel [extracellular space] <=> nickel [periplasm]

332. nickel transport via ABC system, periplasmatic
   ATP [cytosol] + H2O [cytosol] + nickel [periplasm] => ADP [cytosol] + H+ [cytosol] + nickel [cytosol] + phosphate [cytosol]

333. NMN diffusion extracellular to periplasm
   NMN [extracellular space] <=> NMN [periplasm]

334. NMN permease, periplasmatic
   NMN [periplasm] => NMN [cytosol]

335. Nitrite diffusion extracellular to periplasm
   Nitrite [extracellular space] <=> Nitrite [periplasm]

336. nitrite transport in via proton symport, irreversible, periplasmatic
   H+ [periplasm] + Nitrite [periplasm] => H+ [cytosol] + Nitrite [cytosol]

337. nitrate transport in via nitrite antiport, periplasmatic
   Nitrite [cytosol] + Nitrate [periplasm] => Nitrite [periplasm] + Nitrate [cytosol]

338. Nitrate diffusion extracellular to periplasm
   Nitrate [extracellular space] <=> Nitrate [periplasm]

339. nitrate transport in via proton symport, periplasmatic
   H+ [periplasm] + Nitrate [periplasm] => H+ [cytosol] + Nitrate [cytosol]

340. Nitrazepam, Benzalin, Neozepam diffusion extracellular to periplasm
   Nitrazepam, Benzalin, Neozepam [extracellular space] <=> Nitrazepam, Benzalin, Neozepam [periplasm]

341. O2 transport in via diffusion, periplasmatic
   O2 [periplasm] => O2 [cytosol]

342. O2 diffusion extracellular to periplasm
   O2 [extracellular space] <=> O2 [periplasm]

343. Oxaloacetate diffusion extracellular to periplasm, EC 5.3.2.2
   Oxaloacetate [extracellular space] <=> Oxaloacetate [periplasm]

344. Oxaloacetate transport in via proton symport reversible, periplasmatic
   H+ [periplasm] + Oxaloacetate [periplasm] <=> H+ [cytosol] + Oxaloacetate [cytosol]

345. octadecanoate (n-C18:0) diffusion extracellular to periplasm
   octadecanoate (n-C18:0) [extracellular space] <=> octadecanoate (n-C18:0) [periplasm]

346. Octadecanoate transport via proton symport, periplasmatic
   H+ [periplasm] + octadecanoate (n-C18:0) [periplasm] => H+ [cytosol] + octadecanoate (n-C18:0) [cytosol]

347. Oxalate secretion by diffusion, periplasmatic
   oxalate(2-) [cytosol] => oxalate(2-) [periplasm]

348. oxalate(2-) diffusion extracellular to periplasm
   oxalate(2-) [extracellular space] <=> oxalate(2-) [periplasm]

349. Lead diffusion extracellular to periplasm
   Lead [extracellular space] <=> Lead [periplasm]

350. Lead (Pb+2) ABC transporter, periplasmatic
   ATP [cytosol] + H2O [cytosol] + Lead [cytosol] => ADP [cytosol] + H+ [cytosol] + Lead [periplasm] + phosphate [cytosol]

351. p-Cresol diffusion extracellular to periplasm
   p-Cresol [extracellular space] <=> p-Cresol [periplasm]

352. p-cresol transport via proton symport, periplasmatic
   H+ [periplasm] + p-Cresol [periplasm] <=> H+ [cytosol] + p-Cresol [cytosol]

353. Protoheme diffusion extracellular to periplasm
   Protoheme [extracellular space] <=> Protoheme [periplasm]

354. Heme transport via ABC system, periplasmatic
   ATP [cytosol] + H2O [cytosol] + Protoheme [periplasm] => ADP [cytosol] + H+ [cytosol] + Protoheme [cytosol] + phosphate [cytosol]

355. L-phenylalanine diffusion extracellular to periplasm
   L-phenylalanine [extracellular space] <=> L-phenylalanine [periplasm]

356. L-phenylalanine transport via proton symport, periplasmatic
   H+ [periplasm] + L-phenylalanine [periplasm] => H+ [cytosol] + L-phenylalanine [cytosol]

357. Transport of L-Phenylalanine  via Diffusion, periplasmatic
   L-phenylalanine [periplasm] <=> L-phenylalanine [cytosol]

358. Pimelate diffusion extracellular to periplasm
   Pimelate [extracellular space] <=> Pimelate [periplasm]

359. pimelate transport via diffusion, reversible, periplasmatic
   Pimelate [periplasm] <=> Pimelate [cytosol]

360. phosphate transport via ABC system, periplasmatic
   ATP [cytosol] + H2O [cytosol] + phosphate [periplasm] => ADP [cytosol] + H+ [cytosol] + 2 phosphate [cytosol]

361. PIt6b irreversible, periplasmatic
   H+ [periplasm] + phosphate [periplasm] => H+ [cytosol] + phosphate [cytosol]

362. PIt7ir, periplasmatic
   3 Sodium [periplasm] + phosphate [periplasm] => 3 Sodium [cytosol] + phosphate [cytosol]

363. hydrogenphosphate diffusion extracellular to periplasm
   phosphate [extracellular space] <=> phosphate [periplasm]

364. (R)-Pantothenate diffusion extracellular to periplasm
   (R)-Pantothenate [extracellular space] <=> (R)-Pantothenate [periplasm]

365. Pantothenate sodium symporter, periplasmatic
   Sodium [periplasm] + (R)-Pantothenate [periplasm] => Sodium [cytosol] + (R)-Pantothenate [cytosol]

366. Propionate transport via proton symport reversible, periplasmatic
   H+ [cytosol] + Propionate [cytosol] <=> H+ [periplasm] + Propionate [periplasm]

367. propionate diffusion extracellular to periplasm
   Propionate [extracellular space] <=> Propionate [periplasm]

368. Diphosphate exporter, periplasmatic
   Diphosphate [cytosol] => Diphosphate [periplasm]

369. Diphosphate diffusion extracellular to periplasm
   Diphosphate [extracellular space] <=> Diphosphate [periplasm]

370. Phenylpropanoate diffusion extracellular to periplasm
   Phenylpropanoate [extracellular space] <=> Phenylpropanoate [periplasm]

371. 3-phenylpropionate transport via proton symport, reversible, periplasmatic
   H+ [periplasm] + Phenylpropanoate [periplasm] <=> H+ [cytosol] + Phenylpropanoate [cytosol]

372. L-proline diffusion extracellular to periplasm
   L-proline [extracellular space] <=> L-proline [periplasm]

373. Transport of Proline via Pat4, periplasmatic
   L-proline [periplasm] <=> L-proline [cytosol]

374. L-proline transport via ABC system, periplasmatic
   ATP [cytosol] + H2O [cytosol] + L-proline [periplasm] => ADP [cytosol] + H+ [cytosol] + phosphate [cytosol] + L-proline [cytosol]

375. L proline transport in via proton symport, periplasmatic
   H+ [periplasm] + L-proline [periplasm] => H+ [cytosol] + L-proline [cytosol]

376. Na+/Proline-L Symporter, periplasmatic
   Sodium [periplasm] + L-proline [periplasm] => Sodium [cytosol] + L-proline [cytosol]

377. Putrescine diffusion extracellular to periplasm
   Putrescine [extracellular space] <=> Putrescine [periplasm]

378. Putrescine-ABC transport, periplasmatic, EC 3.6.3.31
   ATP [cytosol] + H2O [cytosol] + Putrescine [periplasm] => ADP [cytosol] + H+ [cytosol] + phosphate [cytosol] + Putrescine [cytosol]

379. putrescine transport in via proton symport, periplasmatic
   H+ [periplasm] + Putrescine [periplasm] => H+ [cytosol] + Putrescine [cytosol]

380. pyruvate diffusion extracellular to periplasm
   Pyruvate [extracellular space] <=> Pyruvate [periplasm]

381. D-ribose diffusion extracellular to periplasm
   D-ribose [extracellular space] <=> D-ribose [periplasm]

382. D-ribose transport via ABC system, periplasmatic, EC 3.6.3.17
   ATP [cytosol] + H2O [cytosol] + D-ribose [periplasm] => ADP [cytosol] + H+ [cytosol] + phosphate [cytosol] + D-ribose [cytosol]

383. D-ribose transport out via ABC system, periplasmatic
   ATP [cytosol] + H2O [cytosol] + D-ribose [cytosol] => ADP [cytosol] + H+ [cytosol] + phosphate [cytosol] + D-ribose [periplasm]

384. L-Rhamnose diffusion extracellular to periplasm
   L-Rhamnose [extracellular space] <=> L-Rhamnose [periplasm]

385. L-rhamnose transport via proton symport, periplasmatic
   H+ [periplasm] + L-Rhamnose [periplasm] <=> H+ [cytosol] + L-Rhamnose [cytosol]

386. Salicin diffusion extracellular to periplasm
   Salicin [extracellular space] <=> Salicin [periplasm]

387. salicin transport via PEP:Pyr PTS, periplasmatic
   Phosphoenolpyruvate [cytosol] + Salicin [periplasm] => Pyruvate [cytosol] + Salicin 6-phosphate [cytosol]

388. D-glucitol diffusion extracellular to periplasm
   D-glucitol [extracellular space] <=> D-glucitol [periplasm]

389. D sorbitol transport via PEPPyr PTS, periplasmatic
   Phosphoenolpyruvate [cytosol] + D-glucitol [periplasm] => Pyruvate [cytosol] + D-Sorbitol 6-phosphate [cytosol]

390. D sorbitol transport in via proton symport, periplasmatic
   H+ [periplasm] + D-glucitol [periplasm] <=> H+ [cytosol] + D-glucitol [cytosol]

391. selenite diffusion extracellular to periplasm
   selenite [extracellular space] <=> selenite [periplasm]

392. selenate diffusion extracellular to periplasm
   selenate [extracellular space] <=> selenate [periplasm]

393. D-serine diffusion extracellular to periplasm
   D-serine [extracellular space] <=> D-serine [periplasm]

394. d_Serine transport via proton symport, periplasmatic
   H+ [periplasm] + D-serine [periplasm] <=> H+ [cytosol] + D-serine [cytosol]

395. L-serine diffusion extracellular to periplasm
   L-serine [extracellular space] <=> L-serine [periplasm]

396. Major Facilitator (Mfs) Tcdb:2.A.18.8.1, periplasmatic
   H+ [periplasm] + L-serine [periplasm] => H+ [cytosol] + L-serine [cytosol]

397. Major Facilitator (Mfs) Tcdb:2.A.1.44.1, periplasmatic
   L-serine [periplasm] <=> L-serine [cytosol]

398. Siroheme diffusion extracellular to periplasm
   Siroheme [extracellular space] <=> Siroheme [periplasm]

399. Siroheme transport via ABC system, periplasmatic
   ATP [cytosol] + H2O [cytosol] + Siroheme [periplasm] => ADP [cytosol] + H+ [cytosol] + phosphate [cytosol] + Siroheme [cytosol]

400. sulfate diffusion extracellular to periplasm
   sulfate [extracellular space] <=> sulfate [periplasm]

401. sulfate transport via ABC system, periplasmatic, EC 3.6.3.25
   ATP [cytosol] + H2O [cytosol] + sulfate [periplasm] => ADP [cytosol] + H+ [cytosol] + phosphate [cytosol] + sulfate [cytosol]

402. Spermidine diffusion extracellular to periplasm
   Spermidine [extracellular space] <=> Spermidine [periplasm]

403. spermidine transport via ABC system, periplasmatic, EC 3.6.3.31
   ATP [cytosol] + H2O [cytosol] + Spermidine [periplasm] => ADP [cytosol] + H+ [cytosol] + phosphate [cytosol] + Spermidine [cytosol]

404. Sucrose diffusion extracellular to periplasm
   Sucrose [extracellular space] <=> Sucrose [periplasm]

405. sucrose transport via PEP:Pyr PTS, periplasmatic
   Phosphoenolpyruvate [cytosol] + Sucrose [periplasm] => Pyruvate [cytosol] + Sucrose 6-phosphate [cytosol]

406. Taurine diffusion extracellular to periplasm
   Taurine [extracellular space] <=> Taurine [periplasm]

407. Taurocholate diffusion extracellular to periplasm
   taurocholate [extracellular space] <=> taurocholate [periplasm]

408. taurochenodeoxycholate diffusion extracellular to periplasm
   taurochenodeoxycholate [extracellular space] <=> taurochenodeoxycholate [periplasm]

409. Taurodeoxycholic acid diffusion extracellular to periplasm
   Taurodeoxycholic acid [extracellular space] <=> Taurodeoxycholic acid [periplasm]

410. Thiamin diffusion extracellular to periplasm
   Thiamin [extracellular space] <=> Thiamin [periplasm]

411. thiamine transport via ABC system, periplasmatic
   ATP [cytosol] + H2O [cytosol] + Thiamin [periplasm] => ADP [cytosol] + H+ [cytosol] + phosphate [cytosol] + Thiamin [cytosol]

412. L-threonine diffusion extracellular to periplasm
   L-threonine [extracellular space] <=> L-threonine [periplasm]

413. L-threonine reversible transport via proton symport, periplasmatic
   H+ [periplasm] + L-threonine [periplasm] <=> H+ [cytosol] + L-threonine [cytosol]

414. Thymidine diffusion extracellular to periplasm
   Thymidine [extracellular space] <=> Thymidine [periplasm]

415. Thymidine Transport in via Proton Symport Reversible, periplasmatic
   H+ [periplasm] + Thymidine [periplasm] <=> H+ [cytosol] + Thymidine [cytosol]

416. Trimethylamine N-oxide diffusion extracellular to periplasm
   Trimethylamine N-oxide [extracellular space] <=> Trimethylamine N-oxide [periplasm]

417. trimethylamine diffusion extracellular to periplasm
   trimethylamine [extracellular space] <=> trimethylamine [periplasm]

418. Trehalose diffusion extracellular to periplasm
   Trehalose [extracellular space] <=> Trehalose [periplasm]

419. trehalose transport via PEP:Pyr PTS, periplasmatic, EC 2.7.1.69
   Phosphoenolpyruvate [cytosol] + Trehalose [periplasm] => Pyruvate [cytosol] + alpha,alpha-Trehalose 6-phosphate [cytosol]

420. L-tryptophan diffusion extracellular to periplasm
   L-tryptophan [extracellular space] <=> L-tryptophan [periplasm]

421. L-tryptophan reversible transport via proton symport, periplasmatic
   H+ [periplasm] + L-tryptophan [periplasm] <=> H+ [cytosol] + L-tryptophan [cytosol]

422. thiosulfate(2-) diffusion extracellular to periplasm
   thiosulfate(2-) [extracellular space] <=> thiosulfate(2-) [periplasm]

423. thiosulfate transport via ABC system, periplasmatic, EC 3.6.3.25
   ATP [cytosol] + H2O [cytosol] + thiosulfate(2-) [periplasm] => ADP [cytosol] + H+ [cytosol] + phosphate [cytosol] + thiosulfate(2-) [cytosol]

424. tetradecanoate (n-C14:0) diffusion extracellular to periplasm
   tetradecanoate (n-C14:0) [extracellular space] <=> tetradecanoate (n-C14:0) [periplasm]

425. Tetradecanoate transport via proton symport, periplasmatic
   H+ [periplasm] + tetradecanoate (n-C14:0) [periplasm] => H+ [cytosol] + tetradecanoate (n-C14:0) [cytosol]

426. L-tyrosine diffusion extracellular to periplasm
   L-tyrosine [extracellular space] <=> L-tyrosine [periplasm]

427. L-tyrosine reversible transport via proton symport, periplasmatic
   H+ [periplasm] + L-tyrosine [periplasm] <=> H+ [cytosol] + L-tyrosine [cytosol]

428. uracil diffusion extracellular to periplasm
   uracil [extracellular space] <=> uracil [periplasm]

429. uracil transport in via proton symport, periplasmatic
   H+ [periplasm] + uracil [periplasm] => H+ [cytosol] + uracil [cytosol]

430. Uridine diffusion extracellular to periplasm
   Uridine [extracellular space] <=> Uridine [periplasm]

431. Uridine Transport in via Proton Symport Reversible, periplasmatic
   H+ [periplasm] + Uridine [periplasm] <=> H+ [cytosol] + Uridine [cytosol]

432. L-valine diffusion extracellular to periplasm
   L-valine [extracellular space] <=> L-valine [periplasm]

433. L-valine transport via ABC system, periplasmatic
   ATP [cytosol] + H2O [cytosol] + L-valine [periplasm] => ADP [cytosol] + H+ [cytosol] + phosphate [cytosol] + L-valine [cytosol]

434. L-valine reversible transport via proton symport, periplasmatic
   H+ [periplasm] + L-valine [periplasm] <=> H+ [cytosol] + L-valine [cytosol]

435. Xanthine diffusion extracellular to periplasm
   Xanthine [extracellular space] <=> Xanthine [periplasm]

436. xanthine transport in via proton symport, periplasmatic
   H+ [periplasm] + Xanthine [periplasm] => H+ [cytosol] + Xanthine [cytosol]

437. xanthosine diffusion extracellular to periplasm
   xanthosine [extracellular space] <=> xanthosine [periplasm]

438. Xanthosine transport via proton symport (periplasm), periplasmatic
   H+ [periplasm] + xanthosine [periplasm] <=> H+ [cytosol] + xanthosine [cytosol]

439. aldehydo-D-xylose diffusion extracellular to periplasm
   aldehydo-D-xylose [extracellular space] <=> aldehydo-D-xylose [periplasm]

440. D-xylose transport via ABC system, periplasmatic
   ATP [cytosol] + H2O [cytosol] + aldehydo-D-xylose [periplasm] => ADP [cytosol] + H+ [cytosol] + phosphate [cytosol] + aldehydo-D-xylose [cytosol]

441. D-Xylose Reversible Transport, periplasmatic
   aldehydo-D-xylose [periplasm] <=> aldehydo-D-xylose [cytosol]

442. Zinc diffusion extracellular to periplasm
   Zinc [extracellular space] <=> Zinc [periplasm]

443. zinc transport via ABC system, periplasmatic, EC 3.6.3.5
   ATP [cytosol] + H2O [cytosol] + Zinc [periplasm] => ADP [cytosol] + H+ [cytosol] + phosphate [cytosol] + Zinc [cytosol]

Subsystem: Transport, periplasmatic